486698.10 (emmamglass/ProbioticsAndWomensHealth): Sesquiterpenoid and triterpenoid biosynthesis
Organism: Mycobacterium riyadhense
7 reactions and 5 genes.
The model file names no subsystems; reactions are grouped by the subsystem or pathway that their identifiers have in BiGG, VMH, KEGG or MetaCyc, so a group may be only a fragment of its pathway.
Gene identifiers with a prefix, such as npu:Npun_R3832, appear to be sequence matches in KEGG and can belong to other species.

1. (2E,6E)-farnesyl-diphosphate diphosphate-lyase (cyclizing, 5-epi-alpha-selinene-forming) (rxn16728_c), EC 4.2.3.90
   Farnesyldiphosphate → (2R,4aR,8aS)-1,2,3,4,4a,5,6,8a-Octahydro-4a,8-dimethyl-2-(1-methylethenyl)naphthalene + PPi + H+  (cytosol)
   Genes: npu:Npun_R3832

2. Pentalenene,Nadph:Oxygen 13-Oxidoreductase (rxn16655_c), EC 1.14.13.133
   Pentalenene + 2 NADPH + 2 O2 + 2 H+ ⇌ (1R,3aR,5aS,8aR)-1,7,7-trimethyl-1,2,3,3a,5a,6,7,8-octahydrocyclopenta[c]pentalene-4-carbaldehyde + 3 H2O + 2 NADP  (cytosol)
   Genes: scw:TU94_27410 or sma:SAVERM_2999

3. (+)-Epi-Isozizaene,Nadph:Oxygen Oxidoreductase (5S-Hydroxylating) (rxn15821_c), EC 1.14.13.106
   epi-Isozizaene + NADPH + O2 + H+ ⇌ (5S)-Albaflavenol + H2O + NADP  (cytosol)
   Genes: slv:SLIV_12250 or sky:D0C37_09630

4. (5S)-Albaflavenol,Nadph:Oxygen 5-Oxidoreductase (rxn15822_c), EC 1.14.13.106
   NADPH + O2 + H+ + (5S)-Albaflavenol ⇌ Albaflavenone + 2 H2O + NADP  (cytosol)
   Genes: slv:SLIV_12250 or sky:D0C37_09630

5. (5R)-Albaflavenol,Nadph:Oxygen 5-Oxidoreductase (rxn15824_c), EC 1.14.13.106
   NADPH + O2 + H+ + (5R)-Albaflavenol ⇌ 2 H2O + NADP + Albaflavenone  (cytosol)
   Genes: slv:SLIV_12250 or sky:D0C37_09630

6. (+)-Epi-Isozizaene,Nadph:Oxygen Oxidoreductase (5R-Hydroxylating) (rxn15823_c), EC 1.14.13.106
   NADPH + O2 + H+ + epi-Isozizaene ⇌ (5R)-Albaflavenol + H2O + NADP  (cytosol)
   Genes: slv:SLIV_12250 or sky:D0C37_09630

7. (2E,6E)-Farnesyl-Diphosphate Diphosphate-Lyase [(E)-Beta-Farnesene-Forming] (rxn14215_c), EC 4.2.3.47
   Farnesyldiphosphate → beta-Farnesene + PPi + H+  (cytosol)
   Genes: slv:SLIV_12250 or sky:D0C37_09630